One subsystem of AGORA2 Salmonella enterica subsp enterica serovar Agona str 06 O 05, a genome-scale metabolic model of Salmonella enterica subsp enterica serovar Agona str 06 O 05, version 2.01: 16 reactions and 35 genes.

- (S)-propane-1,2-diol -> H2O + Propanal in the cytosol. S Propane 1 2 diol dehydratase (EC 4.2.1.28), encoded by (SA06_RS19945 or WP_001256899.1) or (WP_001090597.1 or SA06_RS19935) or (SA06_RS19940 or WP_000405048.1).
- 2-Hydroxybutyrate + NAD+ <-> 2-Oxobutanoate + H+ + NADH in the cytosol. 2-Hydroxybutyrate:NAD+ Oxidoreductase (EC 1.1.1.27), encoded by SA06_RS22270.
- 2-Oxobutanoate + CoA -> Formate + Propanoyl-CoA in the cytosol. 2-Oxobutanoate formate lyase (EC 2.3.1.54), encoded by (SA06_RS23160 or SA06_RS21945 or SA06_RS26750) or SA06_RS26750.
- H2O + Oxaloacetate + Propanoyl-CoA -> 2-methylcitrate(3-) + CoA + H+ in the cytosol. 2-Methylcitrate Synthase (EC 2.3.3.5), encoded by (SA06_RS16215 or WP_000132749.1) or SA06_RS14150.
- 2-methylcitrate(3-) -> (Z)-but-2-ene-1,2,3-tricarboxylate + H2O in the cytosol. 2-methylcitrate dehydratase (EC 4.2.1.79), encoded by SA06_RS16210 or WP_000107078.1.
- (Z)-but-2-ene-1,2,3-tricarboxylate + H2O -> (2S,3R)-3-hydroxybutane-1,2,3-tricarboxylate in the cytosol. 2-methylisocitrate dehydratase (EC 4.2.1.99), no gene assigned.
- (2S,3R)-3-hydroxybutane-1,2,3-tricarboxylate <-> Pyruvate + Succinate in the cytosol. methylisocitrate lyase (EC 4.1.3.30), encoded by SA06_RS16220.
- Malonyl-CoA + Pyruvate <-> Acetyl-CoA + Oxaloacetate in the cytosol. Malonyl CoA pyruvate carboxytransferase, encoded by SA06_RS27140.
- (S)-methylmalonyl-CoA(5-) + Pyruvate <-> Oxaloacetate + Propanoyl-CoA in the cytosol. S 2 Methyl 3 oxopropanoyl CoA pyruvate carboxyltransferase, encoded by SA06_RS27140.
- phosphate + Propanoyl-CoA -> CoA + Propanoyl phosphate in the cytosol. Phosphate acetyltransferase (EC 2.3.1.8), encoded by WP_000086692.1 or SA06_RS20560.
- ADP + Propanoyl phosphate <-> ATP + Propionate in the cytosol. Propionate kinase (EC 2.7.2.1), encoded by (SA06_RS20565 or WP_000095689.1 or SA06_RS26755) or (WP_000120647.1 or WP_001001854.1 or SA06_RS26755) or SA06_RS19860 or (WP_001001854.1 or SA06_RS26755 or WP_000120647.1).
- ATP + CoA + Propionate -> ADP + phosphate + Propanoyl-CoA in the cytosol. Acetate Coenzyme A Ligase (ADP-Forming) (EC 6.2.1.13), encoded by (SA06_RS24965 or WP_000083877.1) and (WP_000010212.1 or SA06_RS16205).
- ATP + CoA + Propionate -> AMP + Propanoyl-CoA + Diphosphate in the cytosol. Acetyl Coenzyme A Synthase (Propionate) (EC 6.2.1.17), encoded by WP_000010212.1 or SA06_RS16205.
- 3-hydroxypropionate + NAD+ <-> H+ + 3-oxopropanoate + NADH in the cytosol. 3-Hydroxypropionate Dehydrogenase (EC 1.1.1.59), encoded by SA06_RS17640.
- CoA + 3-oxopropanoate + NADP+ <-> H+ + Malonyl-CoA + NADPH in the cytosol. 3-Oxopropanoate:NADP+ oxidoreductase (decarboxylating, CoA-acetylating), encoded by SA06_RS10530 or WP_001289141.1 or WP_000799940.1.
- Acetoacetate + ATP + CoA -> Acetoacetyl-CoA + AMP + Diphosphate in the cytosol. Acetoacetyl Coenzyme A:Acetate Coa-Transferase (EC 6.2.1.16), encoded by unknown gene and (WP_001532413.1 or SA06_RS13450).

Genes: SA06_RS19945, WP_001256899.1, WP_001090597.1, SA06_RS19935, SA06_RS19940, WP_000405048.1, SA06_RS22270, SA06_RS17640, WP_001532413.1, SA06_RS13450, SA06_RS24965, WP_000083877.1, WP_000010212.1, SA06_RS16205, SA06_RS27140, SA06_RS16210, WP_000107078.1, SA06_RS16220, SA06_RS16215, WP_000132749.1, SA06_RS14150, SA06_RS10530, WP_001289141.1, WP_000799940.1, SA06_RS23160, SA06_RS21945, SA06_RS26750, SA06_RS20565, WP_000095689.1, SA06_RS26755, WP_000120647.1, WP_001001854.1, SA06_RS19860, WP_000086692.1, SA06_RS20560

Subsystem: Propanoate metabolism